Sphingolipid metabolism in Homo sapiens (part 1 of 2)
Subsystem of ecModel_batch (SysBioChalmers/EnzymeConstrained_humanModels), a genome-scale metabolic model of Homo sapiens. It holds 209 reactions and 97 genes.

1. HMR_8224
   acetyl-CoA + GD3 → 9-O-acetylated-GD3 + CoA  (cytosol)
   Genes: SLC33A1

2. HMR_8227
   acetyl-CoA + GT3 → 9-O-acetylated-GT3 + CoA  (cytosol)
   Genes: SLC33A1

3. (arm) (arm_HMR_0735)
   ceramide pool + PC-LD pool → pmet_HMR_0735  (Golgi apparatus)
   Genes: SGMS2 or SGMS1

4. (No1) (HMR_0735No1)
   pmet_HMR_0735 [Golgi apparatus] + 0.00017921 prot_Q8NHU3 [extracellular] → 1,2-diacylglycerol-LD-TAG pool [Golgi apparatus] + SM pool [Golgi apparatus]
   Genes: SGMS2

5. (No2) (HMR_0735No2)
   pmet_HMR_0735 [Golgi apparatus] + 0.00017921 prot_Q86VZ5 [extracellular] → 1,2-diacylglycerol-LD-TAG pool [Golgi apparatus] + SM pool [Golgi apparatus]
   Genes: SGMS1

6. (No1) (HMR_0738No1)
   H+ [cytosol] + palmitoyl-CoA [cytosol] + serine [cytosol] + 0.00024155 prot_O15269 [extracellular] + 0.00024155 prot_O15270 [extracellular] + 0.00024155 prot_Q9NUV7 [extracellular] → 3-dehydrosphinganine [cytosol] + CO2 [cytosol] + CoA [cytosol]
   Genes: SPTLC1 and SPTLC2 and SPTLC3

7. (No1) (HMR_0741No1)
   3-dehydrosphinganine [cytosol] + H+ [cytosol] + NADPH [cytosol] + 0.00025961 prot_Q06136 [extracellular] → NADP+ [cytosol] + sphinganine [cytosol]
   Genes: KDSR

8. (arm) (arm_HMR_0744)
   ATP + sphinganine → pmet_HMR_0744  (cytosol)
   Genes: SPHK2 or DBP or SPHK1

9. (No1) (HMR_0744No1)
   pmet_HMR_0744 [cytosol] + 0.0065053 prot_Q9NRA0 [extracellular] → ADP [cytosol] + H+ [cytosol] + sphinganine-1-phosphate [cytosol]
   Genes: SPHK2

10. (arm) (arm_HMR_0746)
   H2O + sphinganine-1-phosphate → pmet_HMR_0746  (cytosol)
   Genes: PLPP1 or LPIN2 or LPIN3 or LPIN1 or PLPP2 or PLPP3

11. (No1) (HMR_0746No1)
   pmet_HMR_0746 [cytosol] + 7.8468e-07 prot_O14494 [extracellular] → Pi [cytosol] + sphinganine [cytosol]
   Genes: PLPP1

12. (arm) (arm_HMR_0750)
   acyl-CoA-LD-SM pool + sphinganine → pmet_HMR_0750  (cytosol)
   Genes: CERS5 or CERS2 or CERS6 or CERS1

13. (No1) (HMR_0750No1)
   pmet_HMR_0750 [cytosol] + 0.0046922 prot_Q8N5B7 [extracellular] → CoA [cytosol] + dihydroceramide pool [cytosol] + H+ [cytosol]
   Genes: CERS5

14. (No1) (HMR_0715No1)
   dihydroceramide pool [cytosol] + H+ [cytosol] + NADPH [cytosol] + O2 [cytosol] + 0.00079365 prot_O15121 [extracellular] → H2O [cytosol] + NADP+ [cytosol] + phytoceramide pool [cytosol]
   Genes: DEGS1

15. (arm) (arm_HMR_0716)
   H+ + H2O + phytoceramide pool → pmet_HMR_0716  (cytosol)
   Genes: ACER3 or ASAH1

16. (No1) (HMR_0716No1)
   1.6614e-07 prot_Q9NUN7 [extracellular] + pmet_HMR_0716 [cytosol] → fatty acid-LD-SM pool [cytosol] + phytosphingosine [cytosol]
   Genes: ACER3

17. (reversible) (arm) (arm_HMR_0753_REV)
   fatty acid-LD-SM pool + sphinganine → pmet_HMR_0753_REV  (cytosol)
   Genes: ACER3 or ASAH1

18. (reversible) (No1) (HMR_0753_REVNo1)
   1.6614e-07 prot_Q9NUN7 [extracellular] + pmet_HMR_0753_REV [cytosol] → dihydroceramide pool [cytosol] + H+ [cytosol] + H2O [cytosol]
   Genes: ACER3

19. (arm) (arm_HMR_0753)
   dihydroceramide pool + H+ + H2O → pmet_HMR_0753  (cytosol)
   Genes: ACER3 or ASAH1

20. (No1) (HMR_0753No1)
   1.6614e-07 prot_Q9NUN7 [extracellular] + pmet_HMR_0753 [cytosol] → fatty acid-LD-SM pool [cytosol] + sphinganine [cytosol]
   Genes: ACER3

21. (No2) (HMR_0753No2)
   3.0466e-05 prot_Q13510 [extracellular] + pmet_HMR_0753 [cytosol] → fatty acid-LD-SM pool [cytosol] + sphinganine [cytosol]
   Genes: ASAH1

22. (No1) (HMR_0754No1)
   dihydroceramide pool [cytosol] + H+ [cytosol] + NADPH [cytosol] + O2 [cytosol] + 0.00079365 prot_O15121 [extracellular] → ceramide pool [cytosol] + 2 H2O [cytosol] + NADP+ [cytosol]
   Genes: DEGS1

23. (arm) (arm_HMR_0736)
   ceramide pool + PC-LD pool → pmet_HMR_0736  (cytosol)
   Genes: SGMS2 or SGMS1

24. (No1) (HMR_0736No1)
   0.00017921 prot_Q8NHU3 [extracellular] + pmet_HMR_0736 [cytosol] → 1,2-diacylglycerol-LD-TAG pool [cytosol] + SM pool [cytosol]
   Genes: SGMS2

25. Sphingomyelin Deacylase (SPHMDAc)
   H2O + SM pool → sphingosylphosphorylcholine + R Total  (cytosol)

26. (arm) (arm_HMR_8246)
   H2O + sphingosylphosphorylcholine → pmet_HMR_8246  (cytosol)
   Genes: SMPD2 or SMPD4 or SMPD1

27. (No1) (HMR_8246No1)
   6.193e-07 prot_O60906 [extracellular] + pmet_HMR_8246 [cytosol] → H+ [cytosol] + phosphocholine [cytosol] + sphingosine [cytosol]
   Genes: SMPD2

28. (arm) (arm_HMR_0773)
   ATP + sphingosine → pmet_HMR_0773  (cytosol)
   Genes: SPHK2 or DBP or SPHK1

29. (No1) (HMR_0773No1)
   0.0065053 prot_Q9NRA0 [extracellular] + pmet_HMR_0773 [cytosol] → ADP [cytosol] + H+ [cytosol] + sphingosine-1-phosphate [cytosol]
   Genes: SPHK2

30. (arm) (arm_HMR_0775)
   H2O + sphingosine-1-phosphate → pmet_HMR_0775  (cytosol)
   Genes: PLPP1 or LPIN2 or LPIN3 or LPIN1 or PLPP2 or PLPP3

31. (No1) (HMR_0775No1)
   7.8468e-07 prot_O14494 [extracellular] + pmet_HMR_0775 [cytosol] → Pi [cytosol] + sphingosine [cytosol]
   Genes: PLPP1

32. (No2) (HMR_0775No2)
   7.8468e-07 prot_Q92539 [extracellular] + pmet_HMR_0775 [cytosol] → Pi [cytosol] + sphingosine [cytosol]
   Genes: LPIN2

33. (No3) (HMR_0775No3)
   7.8468e-07 prot_Q9BQK8 [extracellular] + pmet_HMR_0775 [cytosol] → Pi [cytosol] + sphingosine [cytosol]
   Genes: LPIN3

34. (No4) (HMR_0775No4)
   7.8468e-07 prot_Q14693 [extracellular] + pmet_HMR_0775 [cytosol] → Pi [cytosol] + sphingosine [cytosol]
   Genes: LPIN1

35. (No5) (HMR_0775No5)
   7.8468e-07 prot_O43688 [extracellular] + pmet_HMR_0775 [cytosol] → Pi [cytosol] + sphingosine [cytosol]
   Genes: PLPP2

36. (No6) (HMR_0775No6)
   7.8468e-07 prot_O14495 [extracellular] + pmet_HMR_0775 [cytosol] → Pi [cytosol] + sphingosine [cytosol]
   Genes: PLPP3

37. (No1) (HMR_0779No1)
   sphingosine-1-phosphate [cytosol] + 4.6529e-06 prot_O95470 [extracellular] → ethanolamine-phosphate [cytosol] + hexadecenal [cytosol]
   Genes: SGPL1

38. (No1) (HMR_0748No1)
   ethanolamine-phosphate [cytosol] + hexadecanal [cytosol] + 4.6529e-06 prot_O95470 [extracellular] → sphinganine-1-phosphate [cytosol]
   Genes: SGPL1

39. HMR_0781, EC 1.3.1.27
   H+ + hexadecenal + NADPH → hexadecanal + NADP+  (cytosol)

40. (No2) (HMR_0773No2)
   0.0065053 prot_Q10586 [extracellular] + pmet_HMR_0773 [cytosol] → ADP [cytosol] + H+ [cytosol] + sphingosine-1-phosphate [cytosol]
   Genes: DBP

41. (No3) (HMR_0773No3)
   0.0065053 prot_Q9NYA1 [extracellular] + pmet_HMR_0773 [cytosol] → ADP [cytosol] + H+ [cytosol] + sphingosine-1-phosphate [cytosol]
   Genes: SPHK1

42. (No2) (HMR_8246No2)
   6.193e-07 prot_Q9NXE4 [extracellular] + pmet_HMR_8246 [cytosol] → H+ [cytosol] + phosphocholine [cytosol] + sphingosine [cytosol]
   Genes: SMPD4

43. (No3) (HMR_8246No3)
   6.193e-07 prot_P17405 [extracellular] + pmet_HMR_8246 [cytosol] → H+ [cytosol] + phosphocholine [cytosol] + sphingosine [cytosol]
   Genes: SMPD1

44. (arm) (arm_HMR_0795)
   H2O + SM pool → pmet_HMR_0795  (cytosol)
   Genes: SMPD2 or SMPD4 or SMPD1

45. (No1) (HMR_0795No1)
   pmet_HMR_0795 [cytosol] + 6.193e-07 prot_O60906 [extracellular] → ceramide pool [cytosol] + H+ [cytosol] + phosphocholine [cytosol]
   Genes: SMPD2

46. (arm) (arm_HMR_0758)
   ceramide pool + CoA + H+ → pmet_HMR_0758  (cytosol)
   Genes: CERS5 or CERS2 or CERS6 or CERS1

47. (No1) (HMR_0758No1)
   0.0046922 prot_Q8N5B7 [extracellular] + pmet_HMR_0758 [cytosol] → acyl-CoA-LD-SM pool [cytosol] + sphingosine [cytosol]
   Genes: CERS5

48. (No2) (HMR_0758No2)
   0.0046922 prot_Q96G23 [extracellular] + pmet_HMR_0758 [cytosol] → acyl-CoA-LD-SM pool [cytosol] + sphingosine [cytosol]
   Genes: CERS2

49. (No3) (HMR_0758No3)
   0.0046922 prot_Q6ZMG9 [extracellular] + pmet_HMR_0758 [cytosol] → acyl-CoA-LD-SM pool [cytosol] + sphingosine [cytosol]
   Genes: CERS6

50. (No4) (HMR_0758No4)
   0.0046922 prot_P27544 [extracellular] + pmet_HMR_0758 [cytosol] → acyl-CoA-LD-SM pool [cytosol] + sphingosine [cytosol]
   Genes: CERS1

51. (No1) (HMR_0760No1)
   ATP [cytosol] + ceramide pool [cytosol] + 0.00029219 prot_Q8TCT0 [extracellular] → ADP [cytosol] + ceramide-1P pool [cytosol] + H+ [cytosol]
   Genes: CERK

52. (arm) (arm_HMR_0767)
   ceramide-1P pool + H2O → pmet_HMR_0767  (cytosol)
   Genes: PLPP1 or LPIN2 or PLPPR2 or PLPPR4 or LPIN3 or LPIN1 or PLPP2 or PLPP5 or PLPP3 or PLPP4

53. (No1) (HMR_0767No1)
   7.8468e-07 prot_O14494 [extracellular] + pmet_HMR_0767 [cytosol] → ceramide pool [cytosol] + Pi [cytosol]
   Genes: PLPP1

54. (No1) (HMR_0761No1)
   ceramide pool [cytosol] + UDP-glucose [cytosol] + 0.10322 prot_Q16739 [extracellular] → glucosylceramide pool [cytosol] + H+ [cytosol] + UDP [cytosol]
   Genes: UGCG

55. (arm) (arm_HMR_0762)
   glucosylceramide pool + H2O → pmet_HMR_0762  (cytosol)
   Genes: GBA2 or GBA1

56. (No1) (HMR_0762No1)
   pmet_HMR_0762 [cytosol] + 7.9365e-06 prot_Q9HCG7 [extracellular] → ceramide pool [cytosol] + glucose [cytosol]
   Genes: GBA2

57. (No2) (HMR_0762No2)
   pmet_HMR_0762 [cytosol] + 7.9365e-06 prot_P04062 [extracellular] → ceramide pool [cytosol] + glucose [cytosol]
   Genes: GBA1

58. (No2) (HMR_0767No2)
   7.8468e-07 prot_Q92539 [extracellular] + pmet_HMR_0767 [cytosol] → ceramide pool [cytosol] + Pi [cytosol]
   Genes: LPIN2

59. (No3) (HMR_0767No3)
   pmet_HMR_0767 [cytosol] + 7.8468e-07 prot_Q96GM1 [extracellular] → ceramide pool [cytosol] + Pi [cytosol]
   Genes: PLPPR2

60. (No4) (HMR_0767No4)
   pmet_HMR_0767 [cytosol] + 7.8468e-07 prot_Q7Z2D5 [extracellular] → ceramide pool [cytosol] + Pi [cytosol]
   Genes: PLPPR4

61. (No5) (HMR_0767No5)
   7.8468e-07 prot_Q9BQK8 [extracellular] + pmet_HMR_0767 [cytosol] → ceramide pool [cytosol] + Pi [cytosol]
   Genes: LPIN3

62. (No6) (HMR_0767No6)
   7.8468e-07 prot_Q14693 [extracellular] + pmet_HMR_0767 [cytosol] → ceramide pool [cytosol] + Pi [cytosol]
   Genes: LPIN1

63. (No7) (HMR_0767No7)
   7.8468e-07 prot_O43688 [extracellular] + pmet_HMR_0767 [cytosol] → ceramide pool [cytosol] + Pi [cytosol]
   Genes: PLPP2

64. (No8) (HMR_0767No8)
   pmet_HMR_0767 [cytosol] + 7.8468e-07 prot_Q8NEB5 [extracellular] → ceramide pool [cytosol] + Pi [cytosol]
   Genes: PLPP5

65. (No9) (HMR_0767No9)
   7.8468e-07 prot_O14495 [extracellular] + pmet_HMR_0767 [cytosol] → ceramide pool [cytosol] + Pi [cytosol]
   Genes: PLPP3

66. (No10) (HMR_0767No10)
   pmet_HMR_0767 [cytosol] + 7.8468e-07 prot_Q5VZY2 [extracellular] → ceramide pool [cytosol] + Pi [cytosol]
   Genes: PLPP4

67. (No2) (HMR_0795No2)
   pmet_HMR_0795 [cytosol] + 6.193e-07 prot_Q9NXE4 [extracellular] → ceramide pool [cytosol] + H+ [cytosol] + phosphocholine [cytosol]
   Genes: SMPD4

68. (No3) (HMR_0795No3)
   pmet_HMR_0795 [cytosol] + 6.193e-07 prot_P17405 [extracellular] → ceramide pool [cytosol] + H+ [cytosol] + phosphocholine [cytosol]
   Genes: SMPD1

69. (No2) (HMR_0736No2)
   0.00017921 prot_Q86VZ5 [extracellular] + pmet_HMR_0736 [cytosol] → 1,2-diacylglycerol-LD-TAG pool [cytosol] + SM pool [cytosol]
   Genes: SGMS1

70. (No1) (HMR_8219No1)
   dihydroceramide pool [cytosol] + NADP+ [cytosol] + 0.00079365 prot_O15121 [extracellular] → ceramide pool [cytosol] + H+ [cytosol] + NADPH [cytosol]
   Genes: DEGS1

71. (No1) (HMR_8220No1)
   dihydroceramide pool [cytosol] + FAD [cytosol] + 0.00079365 prot_O15121 [extracellular] → ceramide pool [cytosol] + FADH2 [cytosol]
   Genes: DEGS1

72. (reversible) (No2) (HMR_0753_REVNo2)
   3.0466e-05 prot_Q13510 [extracellular] + pmet_HMR_0753_REV [cytosol] → dihydroceramide pool [cytosol] + H+ [cytosol] + H2O [cytosol]
   Genes: ASAH1

73. (No2) (HMR_0716No2)
   pmet_HMR_0716 [cytosol] + 3.0466e-05 prot_Q13510 [extracellular] → fatty acid-LD-SM pool [cytosol] + phytosphingosine [cytosol]
   Genes: ASAH1

74. (No2) (HMR_0750No2)
   pmet_HMR_0750 [cytosol] + 0.0046922 prot_Q96G23 [extracellular] → CoA [cytosol] + dihydroceramide pool [cytosol] + H+ [cytosol]
   Genes: CERS2

75. (No3) (HMR_0750No3)
   pmet_HMR_0750 [cytosol] + 0.0046922 prot_Q6ZMG9 [extracellular] → CoA [cytosol] + dihydroceramide pool [cytosol] + H+ [cytosol]
   Genes: CERS6

76. (No4) (HMR_0750No4)
   pmet_HMR_0750 [cytosol] + 0.0046922 prot_P27544 [extracellular] → CoA [cytosol] + dihydroceramide pool [cytosol] + H+ [cytosol]
   Genes: CERS1

77. (No2) (HMR_0746No2)
   pmet_HMR_0746 [cytosol] + 7.8468e-07 prot_Q92539 [extracellular] → Pi [cytosol] + sphinganine [cytosol]
   Genes: LPIN2

78. (No3) (HMR_0746No3)
   pmet_HMR_0746 [cytosol] + 7.8468e-07 prot_Q9BQK8 [extracellular] → Pi [cytosol] + sphinganine [cytosol]
   Genes: LPIN3

79. (No4) (HMR_0746No4)
   pmet_HMR_0746 [cytosol] + 7.8468e-07 prot_Q14693 [extracellular] → Pi [cytosol] + sphinganine [cytosol]
   Genes: LPIN1

80. (No5) (HMR_0746No5)
   pmet_HMR_0746 [cytosol] + 7.8468e-07 prot_O43688 [extracellular] → Pi [cytosol] + sphinganine [cytosol]
   Genes: PLPP2

81. (No6) (HMR_0746No6)
   pmet_HMR_0746 [cytosol] + 7.8468e-07 prot_O14495 [extracellular] → Pi [cytosol] + sphinganine [cytosol]
   Genes: PLPP3

82. (No2) (HMR_0744No2)
   pmet_HMR_0744 [cytosol] + 0.0065053 prot_Q10586 [extracellular] → ADP [cytosol] + H+ [cytosol] + sphinganine-1-phosphate [cytosol]
   Genes: DBP

83. (No3) (HMR_0744No3)
   pmet_HMR_0744 [cytosol] + 0.0065053 prot_Q9NYA1 [extracellular] → ADP [cytosol] + H+ [cytosol] + sphinganine-1-phosphate [cytosol]
   Genes: SPHK1

84. (arm) (arm_HMR_0783)
   H2O + sphingosine-1-phosphate → pmet_HMR_0783  (extracellular)
   Genes: PLPP1 or PLPP2 or PLPP3

85. (No1) (HMR_0783No1)
   7.8468e-07 prot_O14494 + pmet_HMR_0783 → Pi + sphingosine  (extracellular)
   Genes: PLPP1

86. (No2) (HMR_0783No2)
   7.8468e-07 prot_O43688 + pmet_HMR_0783 → Pi + sphingosine  (extracellular)
   Genes: PLPP2

87. (No3) (HMR_0783No3)
   7.8468e-07 prot_O14495 + pmet_HMR_0783 → Pi + sphingosine  (extracellular)
   Genes: PLPP3

88. (No1) (HMR_8148No1)
   LacCer pool [Golgi apparatus] + UDP-galactose [Golgi apparatus] + 4444.44 prot_Q9NPC4 [extracellular] → globotriaosylceramide [Golgi apparatus] + H+ [Golgi apparatus] + UDP [Golgi apparatus]
   Genes: A4GALT

89. (No1) (HMR_8149No1)
   globotriaosylceramide [Golgi apparatus] + UDP-N-acetyl-D-galactosamine [Golgi apparatus] + 0.24582 prot_O75752 [extracellular] → globoside [Golgi apparatus] + H+ [Golgi apparatus] + UDP [Golgi apparatus]
   Genes: B3GALNT1

90. (No1) (HMR_8150No1)
   globoside [Golgi apparatus] + UDP-galactose [Golgi apparatus] + 5.4616e-08 prot_Q9Y2C3 [extracellular] → galactosylgloboside [Golgi apparatus] + H+ [Golgi apparatus] + UDP [Golgi apparatus]
   Genes: B3GALT5

91. (arm) (arm_HMR_8155)
   CMP-N-acetylneuraminate + galactosylgloboside → pmet_HMR_8155  (Golgi apparatus)
   Genes: ST3GAL1 or ST3GAL4 or ST3GAL2

92. (No1) (HMR_8155No1)
   8.6806e-06 prot_Q11201 [extracellular] + pmet_HMR_8155 [Golgi apparatus] → CMP [Golgi apparatus] + H+ [Golgi apparatus] + sialyl-galactosylgloboside [Golgi apparatus]
   Genes: ST3GAL1

93. (No1) (HMR_8162No1)
   CMP-N-acetylneuraminate [Golgi apparatus] + sialyl-galactosylgloboside [Golgi apparatus] + 0.016033 prot_Q92185 [extracellular] → CMP [Golgi apparatus] + disialylgalactosylgloboside [Golgi apparatus] + H+ [Golgi apparatus]
   Genes: ST8SIA1

94. (No2) (HMR_8155No2)
   0.00047081 prot_Q11206 [extracellular] + pmet_HMR_8155 [Golgi apparatus] → CMP [Golgi apparatus] + H+ [Golgi apparatus] + sialyl-galactosylgloboside [Golgi apparatus]
   Genes: ST3GAL4

95. (No3) (HMR_8155No3)
   8.6806e-06 prot_Q16842 [extracellular] + pmet_HMR_8155 [Golgi apparatus] → CMP [Golgi apparatus] + H+ [Golgi apparatus] + sialyl-galactosylgloboside [Golgi apparatus]
   Genes: ST3GAL2

96. (No1) (HMR_8198No1)
   globoside [Golgi apparatus] + UDP-N-acetyl-D-galactosamine [Golgi apparatus] + 8.0051e-05 prot_Q8N5D6 [extracellular] → alpha-GalNAc-globoside [Golgi apparatus] + H+ [Golgi apparatus] + UDP [Golgi apparatus]
   Genes: GBGT1

97. (No1) (HMR_8165No1)
   LacCer pool [Golgi apparatus] + UDP-N-acetyl-D-galactosamine [Golgi apparatus] + 3.0418e-08 prot_Q00973 [extracellular] → GA2 [Golgi apparatus] + H+ [Golgi apparatus] + UDP [Golgi apparatus]
   Genes: B4GALNT1

98. (No1) (HMR_8166No1)
   GA2 [Golgi apparatus] + UDP-galactose [Golgi apparatus] + 5.4616e-08 prot_O96024 [extracellular] → GA1 [Golgi apparatus] + H+ [Golgi apparatus] + UDP [Golgi apparatus]
   Genes: B3GALT4

99. (arm) (arm_HMR_8167)
   CMP-N-acetylneuraminate + GA1 → pmet_HMR_8167  (Golgi apparatus)
   Genes: ST3GAL1 or ST3GAL4 or ST3GAL2

100. (No1) (HMR_8167No1)
   8.6806e-06 prot_Q11201 [extracellular] + pmet_HMR_8167 [Golgi apparatus] → CMP [Golgi apparatus] + GM1b [Golgi apparatus] + H+ [Golgi apparatus]
   Genes: ST3GAL1

101. (arm) (arm_HMR_8168)
   CMP-N-acetylneuraminate + GM1b → pmet_HMR_8168  (Golgi apparatus)
   Genes: ST6GALNAC5 or ST6GALNAC4 or ST6GALNAC6

102. (No1) (HMR_8168No1)
   pmet_HMR_8168 [Golgi apparatus] + 0.00047081 prot_Q9BVH7 [extracellular] → CMP [Golgi apparatus] + GD1alpha [Golgi apparatus] + H+ [Golgi apparatus]
   Genes: ST6GALNAC5

103. (No2) (HMR_8168No2)
   pmet_HMR_8168 [Golgi apparatus] + 0.00047081 prot_Q9H4F1 [extracellular] → CMP [Golgi apparatus] + GD1alpha [Golgi apparatus] + H+ [Golgi apparatus]
   Genes: ST6GALNAC4

104. (No3) (HMR_8168No3)
   pmet_HMR_8168 [Golgi apparatus] + 0.00047081 prot_Q969X2 [extracellular] → CMP [Golgi apparatus] + GD1alpha [Golgi apparatus] + H+ [Golgi apparatus]
   Genes: ST6GALNAC6

105. (No2) (HMR_8167No2)
   0.00047081 prot_Q11206 [extracellular] + pmet_HMR_8167 [Golgi apparatus] → CMP [Golgi apparatus] + GM1b [Golgi apparatus] + H+ [Golgi apparatus]
   Genes: ST3GAL4

106. (No3) (HMR_8167No3)
   8.6806e-06 prot_Q16842 [extracellular] + pmet_HMR_8167 [Golgi apparatus] → CMP [Golgi apparatus] + GM1b [Golgi apparatus] + H+ [Golgi apparatus]
   Genes: ST3GAL2

107. (No1) (HMR_8184No1)
   CMP-N-acetylneuraminate [Golgi apparatus] + LacCer pool [Golgi apparatus] + 0.45929 prot_Q9UNP4 [extracellular] → CMP [Golgi apparatus] + GM3 [Golgi apparatus] + H+ [Golgi apparatus]
   Genes: ST3GAL5

108. (No1) (HMR_8179No1)
   CMP-N-acetylneuraminate [Golgi apparatus] + GM3 [Golgi apparatus] + 0.016033 prot_Q92185 [extracellular] → CMP [Golgi apparatus] + GD3 [Golgi apparatus] + H+ [Golgi apparatus]
   Genes: ST8SIA1

109. HMR_8226
   acetyl-CoA + GD3 → 9-O-acetylated-GD3 + CoA  (Golgi apparatus)
   Genes: SLC33A1

110. (No1) (HMR_8180No1)
   CMP-N-acetylneuraminate [Golgi apparatus] + GD3 [Golgi apparatus] + 0.00047081 prot_O15466 [extracellular] → CMP [Golgi apparatus] + GT3 [Golgi apparatus] + H+ [Golgi apparatus]
   Genes: ST8SIA5

111. HMR_8228
   acetyl-CoA + GT3 → 9-O-acetylated-GT3 + CoA  (Golgi apparatus)
   Genes: SLC33A1

112. (No1) (HMR_8192No1)
   GT3 [Golgi apparatus] + UDP-N-acetyl-D-galactosamine [Golgi apparatus] + 3.0418e-08 prot_Q00973 [extracellular] → GT2 [Golgi apparatus] + H+ [Golgi apparatus] + UDP [Golgi apparatus]
   Genes: B4GALNT1

113. (No1) (HMR_8191No1)
   GD3 [Golgi apparatus] + UDP-N-acetyl-D-galactosamine [Golgi apparatus] + 3.0418e-08 prot_Q00973 [extracellular] → GD2 [Golgi apparatus] + H+ [Golgi apparatus] + UDP [Golgi apparatus]
   Genes: B4GALNT1

114. (No1) (HMR_8186No1)
   GD2 [Golgi apparatus] + UDP-galactose [Golgi apparatus] + 5.4616e-08 prot_O96024 [extracellular] → GD1b [Golgi apparatus] + H+ [Golgi apparatus] + UDP [Golgi apparatus]
   Genes: B3GALT4

115. (arm) (arm_HMR_8189)
   CMP-N-acetylneuraminate + GD1b → pmet_HMR_8189  (Golgi apparatus)
   Genes: ST3GAL1 or ST3GAL4 or ST3GAL2

116. (No1) (HMR_8189No1)
   8.6806e-06 prot_Q11201 [extracellular] + pmet_HMR_8189 [Golgi apparatus] → CMP [Golgi apparatus] + GT1b [Golgi apparatus] + H+ [Golgi apparatus]
   Genes: ST3GAL1

117. (No1) (HMR_8178No1)
   CMP-N-acetylneuraminate [Golgi apparatus] + GT1b [Golgi apparatus] + 0.00047081 prot_Q969X2 [extracellular] → CMP [Golgi apparatus] + GQ1balpha [Golgi apparatus] + H+ [Golgi apparatus]
   Genes: ST6GALNAC6

118. (No2) (HMR_8189No2)
   0.00047081 prot_Q11206 [extracellular] + pmet_HMR_8189 [Golgi apparatus] → CMP [Golgi apparatus] + GT1b [Golgi apparatus] + H+ [Golgi apparatus]
   Genes: ST3GAL4

119. (No3) (HMR_8189No3)
   8.6806e-06 prot_Q16842 [extracellular] + pmet_HMR_8189 [Golgi apparatus] → CMP [Golgi apparatus] + GT1b [Golgi apparatus] + H+ [Golgi apparatus]
   Genes: ST3GAL2

120. (No1) (HMR_8190No1)
   GM3 [Golgi apparatus] + UDP-N-acetyl-D-galactosamine [Golgi apparatus] + 3.0418e-08 prot_Q00973 [extracellular] → GM2 [Golgi apparatus] + UDP [Golgi apparatus]
   Genes: B4GALNT1